A KEGG organism pathway
Organism: Thermofilum adornatum 1505 (Prokaryotes > Archaea > Thermoproteota > Thermofilum)
The steps and any description are KEGG's general ones. This genome's genes are matched to them by orthology.

## Reaction sequence 1
1) D-Glucose 1-phosphate => dTDP-glucose. dTTP + D-Glucose 1-phosphate <=> Diphosphate + dTDP-glucose (R02328, EC 2.7.7.24). Catalysed by glucose-1-phosphate thymidylyltransferase: TCARB_0672, TCARB_1355.
2) dTDP-glucose => dTDP-4-oxo-6-deoxy-D-glucose. dTDP-glucose <=> dTDP-4-oxo-6-deoxy-D-glucose + H2O (R06513, EC 4.2.1.46). Catalysed by dTDP-glucose 4,6-dehydratase: TCARB_0673.
3) dTDP-4-oxo-6-deoxy-D-glucose <=> dTDP-4-dehydro-beta-L-rhamnose (R06514, EC 5.1.3.13). Catalysed by dTDP-4-dehydrorhamnose 3,5-epimerase: TCARB_0675.
4) dTDP-4-dehydro-beta-L-rhamnose => dTDP-L-rhamnose. dTDP-L-rhamnose + NADP+ <=> dTDP-4-dehydro-beta-L-rhamnose + NADPH + H+ (R02777, EC 1.1.1.133). Catalysed by dTDP-4-dehydrorhamnose reductase: TCARB_0674.

## Reaction sequence 2 (genes listed for only part of it)
1) alpha-D-Glucose => alpha-D-Glucose 6-phosphate. ATP + alpha-D-Glucose <=> ADP + alpha-D-Glucose 6-phosphate (R01786, EC 2.7.1.2). Catalysed by glucokinase: TCARB_0273.
2) alpha-D-Glucose 6-phosphate => D-Glucose 1-phosphate. Reaction R00959. No gene is listed for this step.
3) D-Glucose 1-phosphate => UDP-glucose. UTP + D-Glucose 1-phosphate <=> Diphosphate + UDP-glucose (R00289, EC 2.7.7.9). Catalysed by UTP--glucose-1-phosphate uridylyltransferase: TCARB_1239.

## Reaction sequence 3
1) alpha-D-Galactose => alpha-D-Galactose 1-phosphate. ATP + alpha-D-Galactose <=> ADP + alpha-D-Galactose 1-phosphate (R01092, EC 2.7.1.6). Catalysed by galactokinase: TCARB_0428.
2) alpha-D-Galactose 1-phosphate => UDP-alpha-D-galactose. UDP-glucose + alpha-D-Galactose 1-phosphate <=> D-Glucose 1-phosphate + UDP-alpha-D-galactose (R00955, EC 2.7.7.12). Catalysed by UDPglucose--hexose-1-phosphate uridylyltransferase: TCARB_0426, TCARB_1507.

## Reaction sequence 4
1) UDP-N-acetyl-alpha-D-glucosamine <=> UDP-N-acetyl-D-mannosamine (R00420, EC 5.1.3.14). Catalysed by UDP-N-acetylglucosamine 2-epimerase (non-hydrolysing): TCARB_0690.
2) UDP-N-acetyl-D-mannosamine => UDP-N-acetyl-D-mannosaminouronate. UDP-N-acetyl-D-mannosamine + 2 NAD+ + H2O <=> UDP-N-acetyl-D-mannosaminouronate + 2 NADH + 2 H+ (R03317, EC 1.1.1.336). Catalysed by UDP-N-acetyl-D-mannosaminuronic acid dehydrogenase: TCARB_0689.

## Reaction sequence 5 (genes listed for only part of it)
1) D-Fructose 6-phosphate <=> D-Mannose 6-phosphate. D-Mannose 6-phosphate <=> D-Fructose 6-phosphate (R00772, EC 5.3.1.8). Catalysed by glucose/mannose-6-phosphate isomerase: TCARB_1954.
2) D-Mannose 6-phosphate => D-Mannose 1-phosphate. Reaction R01818. No gene is listed for this step.
3) D-Mannose 1-phosphate => GDP-mannose. GTP + D-Mannose 1-phosphate <=> Diphosphate + GDP-mannose (R00885, EC 2.7.7.13). Catalysed by mannose-1-phosphate guanylyltransferase: TCARB_0198, TCARB_1381.

## Further reactions
- D-Fructose 6-phosphate => D-Glucosamine 6-phosphate. L-Glutamine + D-Fructose 6-phosphate <=> L-Glutamate + D-Glucosamine 6-phosphate (R00768, EC 2.6.1.16). Catalysed by glutamine---fructose-6-phosphate transaminase (isomerizing): TCARB_0407, TCARB_1354.
- UDP-2-acetamido-3-amino-2,3-dideoxy-alpha-D-glucuronate => UDP-2,3-diacetamido-2,3-dideoxy-alpha-D-glucuronate. Acetyl-CoA + UDP-2-acetamido-3-amino-2,3-dideoxy-alpha-D-glucuronate <=> CoA + UDP-2,3-diacetamido-2,3-dideoxy-alpha-D-glucuronate (R10100, EC 2.3.1.201). Catalysed by UDP-2-acetamido-3-amino-2,3-dideoxy-glucuronate N-acetyltransferase: TCARB_0216.
- GDP-4-dehydro-6-deoxy-D-mannose => GDP-4-amino-4,6-dideoxy-alpha-D-mannose. GDP-4-amino-4,6-dideoxy-alpha-D-mannose + 2-Oxoglutarate <=> GDP-4-dehydro-6-deoxy-D-mannose + L-Glutamate (R10460, EC 2.6.1.102). Catalysed by perosamine synthetase: TCARB_1378.
- UDP-glucose <=> UDP-alpha-D-galactose (R00291, EC 5.1.3.2). Catalysed by UDP-glucose 4-epimerase: TCARB_0484, TCARB_0883.
- alpha-D-Glucose 6-phosphate <=> D-Fructose 6-phosphate (R13199, EC 5.3.1.9). Catalysed by glucose/mannose-6-phosphate isomerase: TCARB_1954.

Name of this pathway: Biosynthesis of nucleotide sugars - Thermofilum adornatum 1505
KEGG pathway tcb01250
Class: Pathway map

## Modules complete in this genome
- UDP-Glc biosynthesis, Glc => UDP-Glc (M00549)
- UDP-Gal biosynthesis, Gal => UDP-Gal (M00554)
- dTDP-L-Rha biosynthesis, Glc-1P => dTDP-L-Rha (M00793)
- UDP-ManNAcA biosynthesis, UDP-GlcNAc => UDP-ManNAcA (M01014)
- GDP-Man biosynthesis, Fru-6P => GDP-Man (M01000)
